A KEGG organism pathway
Organism: Buttiauxella ferragutiae (Prokaryotes > Bacteria > Enterobacteria > Buttiauxella) (part 3 of 3)
Derived from the reference map by orthology, which does not show that the pathway is active here.

## Further reactions
* N-Methylputrescine <=> 1-Methylpyrrolinium. N-Methylputrescine + Oxygen + H+ <=> 1-Methylpyrrolinium + Hydrogen peroxide + Ammonia (R04027, EC 1.4.3.21). Catalysed by primary-amine oxidase: tynA.
* sn-Glycerol 3-phosphate <=> Glycerone phosphate. sn-Glycerol 3-phosphate + NAD+ <=> Glycerone phosphate + NADH + H+ (R00842, EC 1.1.1.94). Catalysed by glycerol-3-phosphate dehydrogenase (NAD(P)+): gpsA (MNO13_23895).
* sn-Glycerol 3-phosphate <=> Glycerone phosphate. sn-Glycerol 3-phosphate + NADP+ <=> Glycerone phosphate + NADPH + H+ (R00844, EC 1.1.1.94). Catalysed by glycerol-3-phosphate dehydrogenase (NAD(P)+): gpsA.
* sn-Glycerol 3-phosphate <=> Glycerone phosphate. sn-Glycerol 3-phosphate + FAD <=> Glycerone phosphate + FADH2 (R00848, EC 1.1.5.3). Catalysed by glycerol-3-phosphate dehydrogenase: glpD (MNO13_01425), glpA (MNO13_17595); glycerol-3-phosphate dehydrogenase subunit B: glpB (MNO13_17600); glycerol-3-phosphate dehydrogenase subunit C: glpC (MNO13_17605).
* sn-Glycerol 3-phosphate <=> 1-Acyl-sn-glycerol 3-phosphate. sn-Glycerol 3-phosphate + Acyl-CoA <=> 1-Acyl-sn-glycerol 3-phosphate + CoA (R00851, EC 2.3.1.15). Catalysed by glycerol-3-phosphate O-acyltransferase: plsB (MNO13_22865).
* sn-Glycerol 3-phosphate <=> 1-Acyl-sn-glycerol 3-phosphate. Acyl phosphate + sn-Glycerol 3-phosphate <=> 1-Acyl-sn-glycerol 3-phosphate + Orthophosphate (R12241, EC 2.3.1.275). Catalysed by acyl phosphate:glycerol-3-phosphate acyltransferase: plsY (MNO13_20805).
* D-Ribulose 5-phosphate <=> D-Xylulose 5-phosphate (R01529, EC 5.1.3.1). Catalysed by ribulose-phosphate 3-epimerase: rpe (MNO13_01575).
* 2-Polyprenyl-6-methoxyphenol <=> 2-Polyprenyl-6-methoxy-1,4-benzoquinone. 2-Polyprenyl-6-methoxyphenol + Oxygen <=> 2-Polyprenyl-6-methoxy-1,4-benzoquinone + H2O (R08773, EC 1.14.13.-). Catalysed by 2-octaprenyl-6-methoxyphenol hydroxylase: ubiH.
* 2-Polyprenyl-6-methoxy-1,4-benzoquinone <=> 2-Polyprenyl-3-methyl-6-methoxy-1,4-benzoquinone. 2-Polyprenyl-6-methoxy-1,4-benzoquinone + S-Adenosyl-L-methionine <=> 2-Polyprenyl-3-methyl-6-methoxy-1,4-benzoquinone + S-Adenosyl-L-homocysteine (R08774). Catalysed by demethylmenaquinone methyltransferase / 2-methoxy-6-polyprenyl-1,4-benzoquinol methylase: ubiE.
* 2-Polyprenyl-3-methyl-6-methoxy-1,4-benzoquinone <=> 2-Polyprenyl-3-methyl-5-hydroxy-6-methoxy-1,4-benzoquinone. 2-Polyprenyl-3-methyl-6-methoxy-1,4-benzoquinone + Reduced acceptor + Oxygen <=> 2-Polyprenyl-3-methyl-5-hydroxy-6-methoxy-1,4-benzoquinone + Acceptor + H2O (R08775, EC 1.14.13.-). Catalysed by 3-demethoxyubiquinol 3-hydroxylase: ubiF.
* D-Fructose 6-phosphate <=> D-Fructose 1,6-bisphosphate. ATP + D-Fructose 6-phosphate <=> ADP + D-Fructose 1,6-bisphosphate (R00756, EC 2.7.1.11). Catalysed by 6-phosphofructokinase 1: pfkA (MNO13_23860); 6-phosphofructokinase 2: pfkB (MNO13_14745).
* D-Fructose 1,6-bisphosphate <=> Glycerone phosphate + D-Glyceraldehyde 3-phosphate (R01068, EC 4.1.2.13). Catalysed by fructose-bisphosphate aldolase, class II: fbaA (MNO13_03700), MNO13_22660; fructose-bisphosphate aldolase, class I: fbaB (MNO13_07785).
* D-Glyceraldehyde 3-phosphate <=> Glycerone phosphate (R01015, EC 5.3.1.1). Catalysed by triosephosphate isomerase (TIM): tpiA (MNO13_23845).
* D-Glyceraldehyde 3-phosphate <=> 3-Phospho-D-glyceroyl phosphate. D-Glyceraldehyde 3-phosphate + Orthophosphate + NAD+ <=> 3-Phospho-D-glyceroyl phosphate + NADH + H+ (R01061, EC 1.2.1.12). Catalysed by glyceraldehyde 3-phosphate dehydrogenase (phosphorylating): gap (MNO13_03205), gap (MNO13_12115), gapA (MNO13_14980).
* D-Glyceraldehyde 3-phosphate + D-Fructose 6-phosphate <=> D-Erythrose 4-phosphate + D-Xylulose 5-phosphate. D-Fructose 6-phosphate + D-Glyceraldehyde 3-phosphate <=> D-Erythrose 4-phosphate + D-Xylulose 5-phosphate (R01067, EC 2.2.1.1). Catalysed by transketolase: tkt (MNO13_03655), tkt (MNO13_06190), tkt (MNO13_09655), MNO13_13265, MNO13_13270.
* D-Glyceraldehyde 3-phosphate + Sedoheptulose 7-phosphate <=> D-Xylulose 5-phosphate + D-Ribose 5-phosphate. Sedoheptulose 7-phosphate + D-Glyceraldehyde 3-phosphate <=> D-Ribose 5-phosphate + D-Xylulose 5-phosphate (R01641, EC 2.2.1.1). Catalysed by transketolase: tkt, MNO13_13265, MNO13_13270.
* D-Ribose 5-phosphate <=> 5-Phospho-alpha-D-ribose 1-diphosphate. ATP + D-Ribose 5-phosphate <=> AMP + 5-Phospho-alpha-D-ribose 1-diphosphate (R01049, EC 2.7.6.1). Catalysed by ribose-phosphate pyrophosphokinase: prs (MNO13_01725), prs (MNO13_14340).
* D-Ribose 5-phosphate <=> D-Ribulose 5-phosphate (R01056, EC 5.3.1.6). Catalysed by ribose 5-phosphate isomerase A: rpiA (MNO13_03750).
* D-Glyceraldehyde 3-phosphate + Sedoheptulose 7-phosphate <=> D-Erythrose 4-phosphate + D-Fructose 6-phosphate. Sedoheptulose 7-phosphate + D-Glyceraldehyde 3-phosphate <=> D-Erythrose 4-phosphate + D-Fructose 6-phosphate (R08575, EC 2.2.1.2). Catalysed by transaldolase: tal (MNO13_03230), tal (MNO13_06195).
* D-Fructose 6-phosphate <=> D-Fructose 1,6-bisphosphate. D-Fructose 1,6-bisphosphate + H2O <=> D-Fructose 6-phosphate + Orthophosphate (R00762, EC 3.1.3.11). Catalysed by fructose-1,6-bisphosphatase II: yggF (MNO13_03675), glpX (MNO13_23825); fructose-1,6-bisphosphatase I: fbp (MNO13_21745).
* 2-Oxoadipate <=> Glutaryl-CoA. 2-Oxoadipate + CoA + NAD+ <=> Glutaryl-CoA + CO2 + NADH + H+ (R01933, EC 1.2.1.-). Catalysed by dihydrolipoyl dehydrogenase: lpdA; 2-oxoglutarate dehydrogenase E2 component (dihydrolipoamide succinyltransferase): odhB.
* Indole <=> L-Tryptophan. L-Serine + Indole <=> L-Tryptophan + H2O (R00674, EC 4.2.1.20). Catalysed by tryptophan synthase alpha chain: trpA; tryptophan synthase beta chain: trpB.
* Shikimate <=> 3-Dehydroshikimate. Shikimate + PQQ <=> 3-Dehydroshikimate + PQQH2 (R02415, EC 1.1.5.8). Catalysed by quinate dehydrogenase (quinone): MNO13_12985.
* Urea <=> Urea-1-carboxylate. ATP + Urea + HCO3- <=> ADP + Orthophosphate + Urea-1-carboxylate (R00774, EC 6.3.4.6). Catalysed by urea/guanidine carboxylase: uca (MNO13_12900).
* Urea-1-carboxylate <=> CO2. Urea-1-carboxylate + H2O <=> 2 CO2 + 2 Ammonia (R00005, EC 3.5.1.54). Catalysed by allophanate hydrolase: atzF (MNO13_12905).
* L-Arginine <=> Agmatine. L-Arginine <=> Agmatine + CO2 (R00566, EC 4.1.1.19). Catalysed by arginine decarboxylase: speA (MNO13_03640).
* Agmatine <=> Putrescine. Agmatine + H2O <=> Putrescine + Urea (R01157, EC 3.5.3.11). Catalysed by agmatinase: speB (MNO13_03645), speB (MNO13_21130).
* Propanoyl-CoA <=> (S)-Methylmalonyl-CoA. ATP + Propanoyl-CoA + HCO3- <=> ADP + Orthophosphate + (S)-Methylmalonyl-CoA (R01859, EC 6.4.1.3). Catalysed by acetyl-CoA/propionyl-CoA/long-chain acyl-CoA carboxylase, biotin carboxylase, biotin carboxyl carrier protein: MNO13_04955.
* Prephenate <=> 3-(4-Hydroxyphenyl)pyruvate. Prephenate + NAD+ <=> 3-(4-Hydroxyphenyl)pyruvate + CO2 + NADH + H+ (R01728, EC 1.3.1.12). Catalysed by chorismate mutase / prephenate dehydrogenase: tyrA.
* Isocitrate <=> Oxalosuccinate. Isocitrate + NADP+ <=> Oxalosuccinate + NADPH + H+ (R01899, EC 1.1.1.42). Catalysed by isocitrate dehydrogenase: icd (MNO13_15280).
* Oxalosuccinate <=> 2-Oxoglutarate. Oxalosuccinate <=> 2-Oxoglutarate + CO2 (R00268, EC 1.1.1.42). Catalysed by isocitrate dehydrogenase: icd.
* (S)-Malate <=> Fumarate. (S)-Malate <=> Fumarate + H2O (R01082, EC 4.2.1.2). Catalysed by fumarate hydratase, class I: fumA (MNO13_03850), MNO13_04985, fumA (MNO13_13830); fumarate hydratase, class II: fumC (MNO13_13825); fumarate hydratase E: MNO13_03680.
* D-Glucose 1-phosphate <=> alpha-D-Glucose 6-phosphate (R00959, EC 5.4.2.2). Catalysed by phosphoglucomutase: pgm (MNO13_17705).
* alpha-D-Glucose 6-phosphate <=> beta-D-Glucose 6-phosphate (R02739, EC 5.1.3.15, 5.3.1.9). Catalysed by glucose-6-phosphate 1-epimerase: MNO13_14985; glucose-6-phosphate isomerase: pgi (MNO13_22935); glucose-6-phosphate isomerase, archaeal: MNO13_03345, MNO13_03350.
* beta-D-Glucose 6-phosphate <=> D-Glucono-1,5-lactone 6-phosphate. beta-D-Glucose 6-phosphate + NADP+ <=> D-Glucono-1,5-lactone 6-phosphate + NADPH + H+ (R02736, EC 1.1.1.363, 1.1.1.49). Catalysed by glucose-6-phosphate 1-dehydrogenase: zwf (MNO13_10795).
* D-Glucono-1,5-lactone 6-phosphate <=> 6-Phospho-D-gluconate. D-Glucono-1,5-lactone 6-phosphate + H2O <=> 6-Phospho-D-gluconate (R02035, EC 3.1.1.31). Catalysed by 6-phosphogluconolactonase: pgl (MNO13_17420).
* 6-Phospho-D-gluconate <=> D-Ribulose 5-phosphate. 6-Phospho-D-gluconate + NADP+ <=> D-Ribulose 5-phosphate + CO2 + NADPH + H+ (R01528, EC 1.1.1.44). Catalysed by 6-phosphogluconate dehydrogenase: gndA (MNO13_08065).
* 6-Phospho-D-gluconate <=> D-Ribulose 5-phosphate. 6-Phospho-D-gluconate + NAD+ <=> D-Ribulose 5-phosphate + CO2 + NADH + H+ (R10221, EC 1.1.1.343). Catalysed by 6-phosphogluconate dehydrogenase: gndA.
* beta-D-Glucose 6-phosphate <=> D-Glucono-1,5-lactone 6-phosphate. beta-D-Glucose 6-phosphate + NAD+ <=> D-Glucono-1,5-lactone 6-phosphate + NADH + H+ (R10907, EC 1.1.1.363). Catalysed by glucose-6-phosphate 1-dehydrogenase: zwf.
* alpha-D-Glucose 6-phosphate <=> beta-D-Fructose 6-phosphate (R02740, EC 5.3.1.9). Catalysed by glucose-6-phosphate isomerase: pgi; glucose-6-phosphate isomerase, archaeal: MNO13_03345, MNO13_03350.
* alpha-D-Glucose 6-phosphate <=> D-Fructose 6-phosphate (R13199, EC 5.3.1.9). Catalysed by glucose-6-phosphate isomerase: pgi; glucose-6-phosphate isomerase, archaeal: MNO13_03345, MNO13_03350.
* D-Glucose 1-phosphate <=> D-Glucose 6-phosphate (R08639, EC 5.4.2.2). Catalysed by phosphoglucomutase: pgm.
* D-Glucose 6-phosphate <=> D-Glucose. ATP + D-Glucose <=> ADP + D-Glucose 6-phosphate (R00299, EC 2.7.1.2). Catalysed by glucokinase: glk (MNO13_06405).
* D-Gluconic acid <=> 6-Phospho-D-gluconate. ATP + D-Gluconic acid <=> ADP + 6-Phospho-D-gluconate (R01737, EC 2.7.1.12). Catalysed by gluconokinase: gntK (MNO13_00815).
* D-Glucose <=> D-Glucono-1,5-lactone. D-Glucose + Ubiquinone <=> D-Glucono-1,5-lactone + Ubiquinol (R06620, EC 1.1.5.2). Catalysed by quinoprotein glucose dehydrogenase: MNO13_19985.
* D-Glucose 6-phosphate <=> D-Fructose 6-phosphate (R00771, EC 5.3.1.9). Catalysed by glucose-6-phosphate isomerase: pgi; glucose-6-phosphate isomerase, archaeal: MNO13_03345, MNO13_03350.
* 1D-myo-Inositol 3-phosphate <=> myo-Inositol. 1D-myo-Inositol 3-phosphate + H2O <=> myo-Inositol + Orthophosphate (R01187, EC 3.1.3.25). Catalysed by myo-inositol-1(or 4)-monophosphatase: suhB (MNO13_05660).
* myo-Inositol <=> 2,4,6/3,5-Pentahydroxycyclohexanone. myo-Inositol + NAD+ <=> 2,4,6/3,5-Pentahydroxycyclohexanone + NADH + H+ (R01183, EC 1.1.1.18). Catalysed by myo-inositol 2-dehydrogenase / D-chiro-inositol 1-dehydrogenase: iolG (MNO13_17895).
* Starch <=> D-Glucose 1-phosphate. Starch + Orthophosphate <=> Amylose + D-Glucose 1-phosphate (R02111, EC 2.4.1.1). Catalysed by glycogen phosphorylase: glgP (MNO13_01405), malP (MNO13_01435); 4-alpha-glucanotransferase: malQ (MNO13_01440).
* Starch <=> Maltose + Dextrin. Starch <=> Dextrin + Maltose (R02112, EC 3.2.1.1). Catalysed by alpha-amylase: MNO13_00860, amyA (MNO13_08785).
* Maltodextrin <=> Maltose. Maltodextrin + H2O <=> Maltose (R11262, EC 3.2.1.1). Catalysed by alpha-amylase: MNO13_00860, amyA.
* alpha,alpha-Trehalose <=> D-Glucose. alpha,alpha-Trehalose + H2O <=> 2 D-Glucose (R00010, EC 3.2.1.28). Catalysed by alpha,alpha-trehalase: MNO13_11200.
* L-Homoserine <=> O-Succinyl-L-homoserine. Succinyl-CoA + L-Homoserine <=> CoA + O-Succinyl-L-homoserine (R01777, EC 2.3.1.46). Catalysed by homoserine O-succinyltransferase/O-acetyltransferase: metA (MNO13_23000).
* O-Succinyl-L-homoserine <=> Succinate + L-Cystathionine. O-Succinyl-L-homoserine + L-Cysteine <=> L-Cystathionine + Succinate (R03260, EC 2.5.1.48). Catalysed by cystathionine gamma-synthase: metB (MNO13_23760).
* Succinate <=> Fumarate. Succinate + NAD+ <=> Fumarate + NADH + H+ (R00402, EC 1.3.1.6). Catalysed by fumarate reductase (NADH): MNO13_03860.
* Succinate <=> Succinyl-CoA. ATP + Succinate + CoA <=> ADP + Orthophosphate + Succinyl-CoA (R00405, EC 6.2.1.5). Catalysed by succinyl-CoA synthetase alpha subunit: sucD (MNO13_07055); succinyl-CoA synthetase beta subunit: sucC (MNO13_07050).
* Succinate <=> Fumarate. Quinone + Succinate <=> Hydroquinone + Fumarate (R02164, EC 1.3.5.1). Catalysed by succinate dehydrogenase flavoprotein subunit: sdhA (MNO13_07030); succinate dehydrogenase iron-sulfur subunit: MNO13_07035; succinate dehydrogenase cytochrome b subunit: sdhC (MNO13_07020); succinate dehydrogenase membrane anchor subunit: sdhD (MNO13_07025); succinate dehydrogenase flavoprotein subunit: frdA (MNO13_22180); succinate dehydrogenase iron-sulfur subunit: MNO13_22185; succinate dehydrogenase subunit C: frdC (MNO13_22190); succinate dehydrogenase subunit D: frdD (MNO13_22195).
* L-Threonine <=> Glycine. L-Threonine <=> Glycine + Acetaldehyde (R00751, EC 4.1.2.48). Catalysed by threonine aldolase: ltaE (MNO13_16860).
* L-Threonine <=> 2-Oxobutanoate. L-Threonine <=> 2-Oxobutanoate + Ammonia (R00996, EC 4.3.1.19). Catalysed by threonine dehydratase: tdcB, ilvA.
* Penicillin <=> 6-Aminopenicillanate. Penicillin + H2O <=> Carboxylate + 6-Aminopenicillanate (R02170, EC 3.5.1.11). Catalysed by penicillin G amidase: MNO13_20530.
* Fe-coproporphyrin III <=> Coproporphyrin III. Fe-coproporphyrin III + 2 H+ <=> Coproporphyrin III + Fe2+ (R11329, EC 4.99.1.9). Catalysed by protoporphyrin/coproporphyrin ferrochelatase: hemH.
* Aminofructose 6-phosphate <=> Iminoerythrose 4-phosphate. Aminofructose 6-phosphate + D-Ribose 5-phosphate <=> Iminoerythrose 4-phosphate + Sedoheptulose 7-phosphate (R06590, EC 2.2.1.1). Catalysed by transketolase: tkt, MNO13_13265, MNO13_13270.
* Cadaverine <=> 5-Aminopentanal. Cadaverine + H2O + Oxygen <=> 5-Aminopentanal + Ammonia + Hydrogen peroxide (R06740, EC 1.4.3.21). Catalysed by primary-amine oxidase: tynA.
* AMP <=> ADP. ATP + AMP <=> 2 ADP (R00127, EC 2.7.4.3). Catalysed by adenylate kinase: adk (MNO13_18745).
* IMP <=> 1-(5'-Phosphoribosyl)-5-formamido-4-imidazolecarboxamide. IMP + H2O <=> 1-(5'-Phosphoribosyl)-5-formamido-4-imidazolecarboxamide (R01127, EC 3.5.4.10). Catalysed by phosphoribosylaminoimidazolecarboxamide formyltransferase / IMP cyclohydrolase: purH (MNO13_23030).
* IMP <=> Xanthosine 5'-phosphate. IMP + NAD+ + H2O <=> Xanthosine 5'-phosphate + NADH + H+ (R01130, EC 1.1.1.205). Catalysed by IMP dehydrogenase: guaB (MNO13_05975).
* Xanthosine 5'-phosphate <=> Xanthine. Xanthosine 5'-phosphate + Diphosphate <=> Xanthine + 5-Phospho-alpha-D-ribose 1-diphosphate (R02142, EC 2.4.2.22, 2.4.2.8). Catalysed by hypoxanthine phosphoribosyltransferase: hpt (MNO13_19980); xanthine phosphoribosyltransferase: gpt (MNO13_19410).
* Xanthosine 5'-phosphate <=> Xanthosine. Xanthosine 5'-phosphate + H2O <=> Xanthosine + Orthophosphate (R02719, EC 3.1.3.5). Catalysed by 5'-nucleotidase: MNO13_17770; 5'/3'-nucleotidase: surE (MNO13_04665); 5'-nucleotidase / UDP-sugar diphosphatase: ushA (MNO13_18720).
* Xanthosine <=> Xanthine. Xanthosine + Orthophosphate <=> Xanthine + alpha-D-Ribose 1-phosphate (R02297, EC 2.4.2.1). Catalysed by purine-nucleoside phosphorylase: xapA (MNO13_16970); purine-nucleoside phosphorylase: deoD (MNO13_03080), deoD (MNO13_09650); purine/pyrimidine-nucleoside phosphorylase: ppnP (MNO13_19265).
* L-Asparagine <=> L-Aspartate. ATP + L-Aspartate + Ammonia <=> AMP + Diphosphate + L-Asparagine (R00483, EC 6.3.1.1). Catalysed by aspartate--ammonia ligase: asnA (MNO13_24290).
* L-Asparagine <=> L-Aspartate. L-Asparagine + H2O <=> L-Aspartate + Ammonia (R00485, EC 3.5.1.1). Catalysed by L-asparaginase: ansA (MNO13_14955); L-asparaginase / beta-aspartyl-peptidase: iaaA (MNO13_07525).
* Sulfate <=> Adenylyl sulfate. ATP + Sulfate <=> Diphosphate + Adenylyl sulfate (R00529, EC 2.7.7.4). Catalysed by sulfate adenylyltransferase subunit 1: cysN (MNO13_04605); sulfate adenylyltransferase subunit 2: cysD (MNO13_04600).
* L-Asparagine <=> L-Aspartate. ATP + L-Aspartate + L-Glutamine + H2O <=> AMP + Diphosphate + L-Asparagine + L-Glutamate (R00578, EC 6.3.5.4). Catalysed by asparagine synthase (glutamine-hydrolysing): asnB (MNO13_17775).
* N-Acetylornithine <=> L-Ornithine. N-Acetylornithine + H2O <=> Acetate + L-Ornithine (R00669, EC 3.5.1.16). Catalysed by acetylornithine deacetylase: argE (MNO13_23725).
* Ethanol <=> Acetaldehyde. Ethanol + NADP+ <=> Acetaldehyde + NADPH + H+ (R00746, EC 1.1.1.2). Catalysed by alcohol dehydrogenase (NADP+): MNO13_18340.
* Ethanol <=> Acetaldehyde. Ethanol + NAD+ <=> Acetaldehyde + NADH + H+ (R00754, EC 1.1.1.1). Catalysed by S-(hydroxymethyl)glutathione dehydrogenase / alcohol dehydrogenase: MNO13_12135; alcohol dehydrogenase: MNO13_14520; acetaldehyde dehydrogenase / alcohol dehydrogenase: adhE (MNO13_14125); alcohol dehydrogenase, propanol-preferring: adhP (MNO13_04545); alcohol dehydrogenase: fucO (MNO13_01260).
* 5-Phosphoribosylamine <=> 5-Phospho-alpha-D-ribose 1-diphosphate. 5-Phosphoribosylamine + Diphosphate + L-Glutamate <=> L-Glutamine + 5-Phospho-alpha-D-ribose 1-diphosphate + H2O (R01072, EC 2.4.2.14). Catalysed by amidophosphoribosyltransferase: purF (MNO13_06795).
* L-Leucine <=> 4-Methyl-2-oxopentanoate. L-Leucine + 2-Oxoglutarate <=> 4-Methyl-2-oxopentanoate + L-Glutamate (R01090, EC 2.6.1.42). Catalysed by branched-chain amino acid aminotransferase: MNO13_23600.
* alpha-D-Glucose <=> beta-D-Glucose (R01602, EC 5.1.3.3). Catalysed by aldose 1-epimerase: MNO13_05630, galM (MNO13_07195).
* beta-D-Glucose <=> beta-D-Glucose 6-phosphate. ATP + beta-D-Glucose <=> ADP + beta-D-Glucose 6-phosphate (R01600, EC 2.7.1.2). Catalysed by glucokinase: glk.
* Apo-[acyl-carrier protein] <=> Acyl-carrier protein. CoA + Apo-[acyl-carrier protein] <=> Adenosine 3',5'-bisphosphate + Acyl-carrier protein (R01625, EC 2.7.8.7). Catalysed by holo-[acyl-carrier protein] synthase: acpS (MNO13_05515); enterobactin synthetase component D / holo-[acyl-carrier protein] synthase: entD.
* alpha-D-Glucose <=> alpha-D-Glucose 6-phosphate. ATP + alpha-D-Glucose <=> ADP + alpha-D-Glucose 6-phosphate (R01786, EC 2.7.1.2). Catalysed by glucokinase: glk.
* (S)-3-Hydroxybutanoyl-CoA <=> Acetoacetyl-CoA. (S)-3-Hydroxybutanoyl-CoA + NAD+ <=> Acetoacetyl-CoA + NADH + H+ (R01975, EC 1.1.1.35). Catalysed by 3-hydroxyacyl-CoA dehydrogenase / enoyl-CoA hydratase / 3-hydroxybutyryl-CoA epimerase: fadJ (MNO13_06650); 3-hydroxyacyl-CoA dehydrogenase / enoyl-CoA hydratase / 3-hydroxybutyryl-CoA epimerase / enoyl-CoA isomerase: fadB (MNO13_23255).
* N-Acetylornithine <=> N-Acetyl-L-glutamate 5-semialdehyde. N-Acetylornithine + 2-Oxoglutarate <=> N-Acetyl-L-glutamate 5-semialdehyde + L-Glutamate (R02283, EC 2.6.1.11). Catalysed by acetylornithine/N-succinyldiaminopimelate aminotransferase: MNO13_01680.
* Prunasin <=> Mandelonitrile. Prunasin + H2O <=> Mandelonitrile + D-Glucose (R02558, EC 3.2.1.21). Catalysed by beta-glucosidase: bglX.
* Prunasin <=> Amygdalin. Prunasin + D-Glucose <=> Amygdalin + H2O (R02985, EC 3.2.1.21). Catalysed by beta-glucosidase: bglX.
* (S)-3-Hydroxybutanoyl-CoA <=> Crotonoyl-CoA. (S)-3-Hydroxybutanoyl-CoA <=> Crotonoyl-CoA + H2O (R03026, EC 4.2.1.17). Catalysed by enoyl-CoA hydratase: MNO13_12390; 3-hydroxyacyl-CoA dehydrogenase / enoyl-CoA hydratase / 3-hydroxybutyryl-CoA epimerase: fadJ; 3-hydroxyacyl-CoA dehydrogenase / enoyl-CoA hydratase / 3-hydroxybutyryl-CoA epimerase / enoyl-CoA isomerase: fadB.
* 5-Phosphoribosylamine <=> 5'-Phosphoribosylglycinamide. ATP + 5-Phosphoribosylamine + Glycine <=> ADP + Orthophosphate + 5'-Phosphoribosylglycinamide (R04144, EC 6.3.4.13). Catalysed by phosphoribosylamine---glycine ligase: purD (MNO13_23035).
* 5'-Phosphoribosylglycinamide <=> 5'-Phosphoribosyl-N-formylglycinamide. 10-Formyltetrahydrofolate + 5'-Phosphoribosylglycinamide <=> Tetrahydrofolate + 5'-Phosphoribosyl-N-formylglycinamide (R04325, EC 2.1.2.2). Catalysed by phosphoribosylglycinamide formyltransferase 1: purN (MNO13_06035).
* 5'-Phosphoribosyl-N-formylglycinamide <=> 2-(Formamido)-N1-(5'-phosphoribosyl)acetamidine. ATP + 5'-Phosphoribosyl-N-formylglycinamide + L-Glutamine + H2O <=> ADP + Orthophosphate + 2-(Formamido)-N1-(5'-phosphoribosyl)acetamidine + L-Glutamate (R04463, EC 6.3.5.3). Catalysed by phosphoribosylformylglycinamidine synthase: purL (MNO13_05555).
* 2-(Formamido)-N1-(5'-phosphoribosyl)acetamidine <=> Aminoimidazole ribotide. ATP + 2-(Formamido)-N1-(5'-phosphoribosyl)acetamidine <=> ADP + Orthophosphate + Aminoimidazole ribotide (R04208, EC 6.3.3.1). Catalysed by phosphoribosylformylglycinamidine cyclo-ligase: purM (MNO13_06040).
* Aminoimidazole ribotide <=> 5-Carboxyamino-1-(5-phospho-D-ribosyl)imidazole. ATP + Aminoimidazole ribotide + HCO3- <=> ADP + Orthophosphate + 5-Carboxyamino-1-(5-phospho-D-ribosyl)imidazole (R07404, EC 6.3.4.18). Catalysed by 5-(carboxyamino)imidazole ribonucleotide synthase: purK (MNO13_18635).
* 5-Carboxyamino-1-(5-phospho-D-ribosyl)imidazole <=> 1-(5-Phospho-D-ribosyl)-5-amino-4-imidazolecarboxylate (R07405, EC 5.4.99.18). Catalysed by 5-(carboxyamino)imidazole ribonucleotide mutase: purE (MNO13_18630).
* 1-(5-Phospho-D-ribosyl)-5-amino-4-imidazolecarboxylate <=> 1-(5'-Phosphoribosyl)-5-amino-4-(N-succinocarboxamide)-imidazole. ATP + 1-(5-Phospho-D-ribosyl)-5-amino-4-imidazolecarboxylate + L-Aspartate <=> ADP + Orthophosphate + 1-(5'-Phosphoribosyl)-5-amino-4-(N-succinocarboxamide)-imidazole (R04591, EC 6.3.2.6). Catalysed by phosphoribosylaminoimidazole-succinocarboxamide synthase: MNO13_06095.
* 1-(5'-Phosphoribosyl)-5-amino-4-(N-succinocarboxamide)-imidazole <=> 1-(5'-Phosphoribosyl)-5-amino-4-imidazolecarboxamide. 1-(5'-Phosphoribosyl)-5-amino-4-(N-succinocarboxamide)-imidazole <=> Fumarate + 1-(5'-Phosphoribosyl)-5-amino-4-imidazolecarboxamide (R04559, EC 4.3.2.2). Catalysed by adenylosuccinate lyase: MNO13_12635, purB (MNO13_15310).
* 1-(5'-Phosphoribosyl)-5-amino-4-imidazolecarboxamide <=> 1-(5'-Phosphoribosyl)-5-formamido-4-imidazolecarboxamide. 10-Formyltetrahydrofolate + 1-(5'-Phosphoribosyl)-5-amino-4-imidazolecarboxamide <=> Tetrahydrofolate + 1-(5'-Phosphoribosyl)-5-formamido-4-imidazolecarboxamide (R04560, EC 2.1.2.3). Catalysed by phosphoribosylaminoimidazolecarboxamide formyltransferase / IMP cyclohydrolase: purH.
* 5'-Phosphoribosylglycinamide <=> 5'-Phosphoribosyl-N-formylglycinamide. Formate + ATP + 5'-Phosphoribosylglycinamide <=> ADP + Orthophosphate + 5'-Phosphoribosyl-N-formylglycinamide (R06974, EC 6.3.1.21). Catalysed by phosphoribosylglycinamide formyltransferase 2: purT (MNO13_10810).
* (2S,3S)-3-Hydroxy-2-methylbutanoyl-CoA <=> 2-Methylacetoacetyl-CoA. (2S,3S)-3-Hydroxy-2-methylbutanoyl-CoA + NAD+ <=> 2-Methylacetoacetyl-CoA + NADH + H+ (R04203, EC 1.1.1.35). Catalysed by 3-hydroxyacyl-CoA dehydrogenase / enoyl-CoA hydratase / 3-hydroxybutyryl-CoA epimerase: fadJ; 3-hydroxyacyl-CoA dehydrogenase / enoyl-CoA hydratase / 3-hydroxybutyryl-CoA epimerase / enoyl-CoA isomerase: fadB.
* (2S,3S)-3-Hydroxy-2-methylbutanoyl-CoA <=> 2-Methylbut-2-enoyl-CoA. (2S,3S)-3-Hydroxy-2-methylbutanoyl-CoA <=> 2-Methylbut-2-enoyl-CoA + H2O (R04204, EC 4.2.1.17). Catalysed by enoyl-CoA hydratase: MNO13_12390; 3-hydroxyacyl-CoA dehydrogenase / enoyl-CoA hydratase / 3-hydroxybutyryl-CoA epimerase: fadJ; 3-hydroxyacyl-CoA dehydrogenase / enoyl-CoA hydratase / 3-hydroxybutyryl-CoA epimerase / enoyl-CoA isomerase: fadB.
* 2-Octaprenyl-6-methoxy-1,4-benzoquinone <=> 2-Octaprenyl-3-methyl-6-methoxy-1,4-benzoquinone. 2-Octaprenyl-6-methoxy-1,4-benzoquinone + S-Adenosyl-L-methionine <=> 2-Octaprenyl-3-methyl-6-methoxy-1,4-benzoquinone + S-Adenosyl-L-homocysteine (R04990). Catalysed by demethylmenaquinone methyltransferase / 2-methoxy-6-polyprenyl-1,4-benzoquinol methylase: ubiE.
* 2-Octaprenyl-3-methyl-5-hydroxy-6-methoxy-1,4-benzoquinone <=> Ubiquinone-8. 2-Octaprenyl-3-methyl-5-hydroxy-6-methoxy-1,4-benzoquinone + S-Adenosyl-L-methionine <=> Ubiquinone-8 + S-Adenosyl-L-homocysteine (R05614, EC 2.1.1.64). Catalysed by 2-polyprenyl-6-hydroxyphenyl methylase / 3-demethylubiquinone-9 3-methyltransferase: ubiG.
* Very-long-chain acyl-CoA <=> Very-long-chain alpha-carboxyacyl-CoA. ATP + Very-long-chain acyl-CoA + HCO3- <=> ADP + Orthophosphate + Very-long-chain alpha-carboxyacyl-CoA (R13256, EC 6.4.1.-). Catalysed by acetyl-CoA/propionyl-CoA/long-chain acyl-CoA carboxylase, biotin carboxylase, biotin carboxyl carrier protein: MNO13_04955.
* Links Sinigrin and Sinigrin-6-phosphate. Sinigrin + Protein N(pi)-phospho-L-histidine <=> Sinigrin-6-phosphate + Protein histidine (R13791, EC 2.7.1.-). Catalysed by beta-glucoside PTS system EIICBA component: bglF (MNO13_17245), MNO13_18870.
* UDP-glucose <=> D-Glucose 1-phosphate. UTP + D-Glucose 1-phosphate <=> Diphosphate + UDP-glucose (R00289, EC 2.7.7.9). Catalysed by UTP--glucose-1-phosphate uridylyltransferase: galF (MNO13_08000), galU (MNO13_14150).
* D-Fructose <=> D-Fructose 6-phosphate. ATP + D-Fructose <=> ADP + D-Fructose 6-phosphate (R00760, EC 2.7.1.4). Catalysed by fructokinase: MNO13_05930, MNO13_12655, mak (MNO13_19255).
* Sucrose <=> D-Fructose. Sucrose + H2O <=> D-Fructose + D-Glucose (R00801, EC 3.2.1.20, 3.2.1.26). Catalysed by alpha-glucosidase: MNO13_07500, MNO13_13290, malZ (MNO13_19215); beta-fructofuranosidase: MNO13_05940, MNO13_05950.
* UDP-glucose <=> alpha,alpha'-Trehalose 6-phosphate. UDP-glucose + alpha-D-Glucose 6-phosphate <=> UDP + alpha,alpha'-Trehalose 6-phosphate (R02737, EC 2.4.1.15). Catalysed by trehalose 6-phosphate synthase: otsA (MNO13_10525).
* alpha,alpha'-Trehalose 6-phosphate <=> alpha,alpha-Trehalose. alpha,alpha'-Trehalose 6-phosphate + H2O <=> alpha,alpha-Trehalose + Orthophosphate (R02778, EC 3.1.3.12). Catalysed by trehalose 6-phosphate phosphatase: otsB (MNO13_10520).
* Enzyme N6-(dihydrolipoyl)lysine + NAD+ <=> Enzyme N6-(lipoyl)lysine + NADH + H+ (R07618, EC 1.8.1.4). Catalysed by dihydrolipoyl dehydrogenase: lpdA.
* Sinigrin-6-phosphate + H2O <=> Allyl isothiocyanate + Sulfate + D-Glucose 6-phosphate (R13792, EC 3.2.1.86). Catalysed by 6-phospho-beta-glucosidase: MNO13_02910, MNO13_03945, MNO13_04250, MNO13_11400, ascB (MNO13_17240).

## Other genes on the map
* glpE (MNO13_01420): thiosulfate sulfurtransferase GlpE [K02439; EC 2.8.1.1]
* plsX (MNO13_15565): phosphate acyltransferase PlsX [K03621; EC 2.3.1.274]
* MNO13_02595: SCP2 domain-containing protein [K24843]

The pathway described above: Biosynthesis of secondary metabolites - Buttiauxella ferragutiae
KEGG pathway bft01110

## Modules complete in this genome
* Valine/isoleucine biosynthesis, pyruvate => valine / 2-oxobutanoate => isoleucine (M00019)
* Cysteine biosynthesis, serine => cysteine (M00021)
* Shikimate pathway, phosphoenolpyruvate + erythrose-4P => chorismate (M00022)
* Tryptophan biosynthesis, chorismate => tryptophan (M00023)
* Phenylalanine biosynthesis, chorismate => phenylpyruvate => phenylalanine (M00024)
* Riboflavin biosynthesis, plants and bacteria, GTP => riboflavin/FMN/FAD (M00125)
* Histidine biosynthesis, PRPP => histidine (M00026)
* Glyoxylate cycle (M00012)
* Menaquinone biosynthesis, chorismate (+ polyprenyl-PP) => menaquinol (M00116)
* Ubiquinone biosynthesis, prokaryotes, chorismate (+ polyprenyl-PP) => ubiquinol (M00117)
* Pantothenate biosynthesis, valine/L-aspartate => pantothenate (M00119)
* Threonine biosynthesis, aspartate => homoserine => threonine (M00018)
* Heme biosynthesis, plants and bacteria, glutamate => heme (M00121)
* Leucine biosynthesis, 2-oxoisovalerate => 2-oxoisocaproate (M00432)
* Siroheme biosynthesis, glutamyl-tRNA => siroheme (M00846)
* Ubiquinone biosynthesis, O2-independent, prokaryotes, chorismate (+ polyprenyl-PP) => ubiquinol (M00989)
